Nitrogen metabolism in Paenibacillus bovis
Subsystem of KBase model GCF_001421015.1, a genome-scale metabolic model of Paenibacillus bovis. It holds 5 reactions and 11 genes.
The model file names no subsystems; reactions are grouped by the subsystem or pathway that their identifiers have in BiGG, VMH, KEGG or MetaCyc, so a group may be only a fragment of its pathway.

1. ammonium-hydroxide:NADP+ oxidoreductase, EC 1.6.6.-, 1.7.1.15, 1.7.1.4
   3 NADH + 5 H+ + Nitrite → 2 H2O + 3 NAD + NH3  (cytosol)
   Genes: AR543_RS00555 and AR543_RS06930 and AR543_RS07850 and AR543_RS06935 and AR543_RS14855 and AR543_RS00560 and AR543_RS13935 and AR543_RS07855

2. carbonate hydro-lyase (carbon-dioxide-forming), EC 4.2.1.1
   H+ + H2CO3 ⇌ H2O + CO2  (cytosol)
   Genes: AR543_RS09510 and AR543_RS15370
   KEGG R00132

3. nitric oxide, NAD(P)H2:oxygen oxidoreductase, EC 1.14.12.17
   NADH + 2 O2 + 2 NO ⇌ NAD + H+ + 2 Nitrate  (cytosol)
   Genes: AR543_RS00980
   KEGG R05724

4. nitric oxide, NADPH2:oxygen oxidoreductase, EC 1.14.12.17
   NADPH + 2 O2 + 2 NO ⇌ NADP + H+ + 2 Nitrate  (cytosol)
   Genes: AR543_RS00980
   KEGG R05725

5. Nitrite reductase (NAD(P)H), EC 1.7.1.4
   3 NADPH + 5 H+ + Nitrite → 2 H2O + 3 NADP + NH3  (cytosol)
   Genes: (AR543_RS00555 and AR543_RS13935 and AR543_RS07855 and AR543_RS06930) or (AR543_RS00560 and AR543_RS06935)

Genes: AR543_RS00555, AR543_RS06930, AR543_RS07850, AR543_RS06935, AR543_RS14855, AR543_RS00560, AR543_RS13935, AR543_RS07855, AR543_RS09510, AR543_RS15370, AR543_RS00980